starch degradation in an organism or community that the file does not name
Subsystem of Model Exported from COBRA Toolbox (emilpaulitz/PCM), a genome-scale metabolic model of an organism or community that the file does not name. It holds 5 reactions and 3 genes.

- H2O, water + Starch, X+5 glucose units → Maltose + Starch, X+3 glucose units in the chloroplast. amylase (EC 3.2.1.1, 3.2.1.2), no gene assigned.
- Maltose + Starch, X+1 glucose units → Glucose + Starch, X+2 glucose units in the chloroplast. disproportionating enzyme (EC 2.4.1.25), encoded by HHK36_009397.
- Maltose + Starch, X+2 glucose units → Glucose + Starch, X+3 glucose units in the chloroplast. disproportionating enzyme (EC 2.4.1.25), encoded by HHK36_009397.
- 2 Starch, X+3 glucose units → Glucose + Starch, X+5 glucose units in the chloroplast. disproportionating enzyme (EC 2.4.1.25), encoded by HHK36_009397.
- Orthophosphate + Starch, X+2 glucose units → Glucose 1-phosphate + Starch, X+1 glucose units in the chloroplast. (starch) phosphorylase (EC 3.2.1.1, 2.4.1.1), encoded by At1g69830 and lcl_JABCRI010000007.1_prot_KAF8402710.1_262.